Pathway: Metabolic pathways - Mycolicibacter minnesotensis (part 4 of 8)
KEGG pathway mmin01100
Organism: Mycolicibacter minnesotensis (Prokaryotes > Bacteria > Actinomycetota > Mycolicibacter)
Genes are placed on KEGG's reference pathway by orthology. The organism may not use every step.

## Lipoic acid biosynthesis, plants and bacteria, octanoyl-ACP => dihydrolipoyl-E2/H (module M00881, complete in this genome)
Step 4: [Glycine cleavage system H]-N6-octanoyl-L-lysine <=> Dihydrolipoylprotein. [Glycine cleavage system H]-N6-octanoyl-L-lysine + [Fe-S] cluster scaffold protein carrying a [4Fe-4S]2+ cluster + 2 S-Adenosyl-L-methionine + 2 Reduced [2Fe-2S] ferredoxin + 8 H+ <=> Dihydrolipoylprotein + [Fe-S] cluster scaffold protein + 2 Hydrogen sulfide + 4 Fe2+ + 2 L-Methionine + 2 5'-Deoxyadenosine + 2 Oxidized [2Fe-2S] ferredoxin (R12424, EC 2.8.1.8). Catalysed by lipoyl synthase: lipA.

## Serine biosynthesis, glycerate-3P => serine (module M00020, complete in this genome)
Step 1: 3-Phospho-D-glycerate <=> 3-Phosphonooxypyruvate. 3-Phospho-D-glycerate + NAD+ <=> 3-Phosphonooxypyruvate + NADH + H+ (R01513, EC 1.1.1.95). Catalysed by D-3-phosphoglycerate dehydrogenase / 2-oxoglutarate reductase: serA (MMIN_04150).
Step 2: 3-Phosphonooxypyruvate <=> O-Phospho-L-serine. O-Phospho-L-serine + 2-Oxoglutarate <=> 3-Phosphonooxypyruvate + L-Glutamate (R04173, EC 2.6.1.52). Catalysed by phosphoserine aminotransferase: serC (MMIN_24180).
Step 3: O-Phospho-L-serine <=> L-Serine. O-Phospho-L-serine + H2O <=> L-Serine + Orthophosphate (R00582, EC 3.1.3.3). Catalysed by phosphoserine phosphatase: serB (MMIN_04780).

## Proline biosynthesis, glutamate => proline (module M00015, complete in this genome)
Step 1: L-Glutamate <=> L-Glutamyl 5-phosphate. ATP + L-Glutamate <=> ADP + L-Glutamyl 5-phosphate (R00239, EC 2.7.2.11). Catalysed by glutamate 5-kinase: proB (MMIN_30680).
Step 2: L-Glutamyl 5-phosphate <=> L-Glutamate 5-semialdehyde. L-Glutamate 5-semialdehyde + Orthophosphate + NADP+ <=> L-Glutamyl 5-phosphate + NADPH + H+ (R03313, EC 1.2.1.41). Catalysed by glutamate-5-semialdehyde dehydrogenase: proA (MMIN_30780).
Step 3: L-Glutamate 5-semialdehyde <=> (S)-1-Pyrroline-5-carboxylate. L-Glutamate 5-semialdehyde <=> (S)-1-Pyrroline-5-carboxylate + H2O (R03314). Non-enzymatic.
Step 4: (S)-1-Pyrroline-5-carboxylate <=> L-Proline. L-Proline + NADP+ <=> (S)-1-Pyrroline-5-carboxylate + NADPH + H+ (R01251, EC 1.5.1.2). Catalysed by pyrroline-5-carboxylate reductase: proC (MMIN_22070).

## Propanoyl-CoA metabolism, propanoyl-CoA => succinyl-CoA (module M00741, complete in this genome)
Step 1: Propanoyl-CoA <=> (S)-Methylmalonyl-CoA. ATP + Propanoyl-CoA + HCO3- <=> ADP + Orthophosphate + (S)-Methylmalonyl-CoA (R01859, EC 6.4.1.3). Catalysed by acetyl-CoA/propionyl-CoA/long-chain acyl-CoA carboxylase, biotin carboxylase, biotin carboxyl carrier protein: MMIN_07760; acetyl-CoA/propionyl-CoA carboxylase carboxyl transferase subunit: accD6; propionyl-CoA/long-chain acyl-CoA carboxylase carboxyl transferase subunit: MMIN_07710; acyl-CoA carboxylase epsilon subunit: MMIN_07720.
Step 2: (S)-Methylmalonyl-CoA <=> (R)-Methylmalonyl-CoA. (R)-Methylmalonyl-CoA <=> (S)-Methylmalonyl-CoA (R02765, EC 5.1.99.1). Catalysed by methylmalonyl-CoA/ethylmalonyl-CoA epimerase: mce (MMIN_29230).
Step 3: (R)-Methylmalonyl-CoA <=> Succinyl-CoA (R00833, EC 5.4.99.2). Catalysed by methylmalonyl-CoA mutase: MMIN_38190, mutA (MMIN_38200).

## Pyruvate oxidation, pyruvate => acetyl-CoA (module M00307, complete in this genome)
Step 1: Pyruvate + Thiamin diphosphate => 2-(alpha-Hydroxyethyl)thiamine diphosphate. Pyruvate + Thiamin diphosphate <=> 2-(alpha-Hydroxyethyl)thiamine diphosphate + CO2 (R00014, EC 1.2.4.1, 2.2.1.6). Catalysed by pyruvate dehydrogenase E1 component: aceE (MMIN_32540); acetolactate synthase I/II/III large subunit: ilvB_1, MMIN_22940, ilvB_2; acetolactate synthase I/III small subunit: ilvH.
Step 2: 2-(alpha-Hydroxyethyl)thiamine diphosphate + Enzyme N6-(lipoyl)lysine <=> [Dihydrolipoyllysine-residue acetyltransferase] S-acetyldihydrolipoyllysine + Thiamin diphosphate (R03270, EC 1.2.4.1). Catalysed by pyruvate dehydrogenase E1 component: aceE.
Step 3: [Dihydrolipoyllysine-residue acetyltransferase] S-acetyldihydrolipoyllysine => Acetyl-CoA + Enzyme N6-(dihydrolipoyl)lysine. Acetyl-CoA + Enzyme N6-(dihydrolipoyl)lysine <=> CoA + [Dihydrolipoyllysine-residue acetyltransferase] S-acetyldihydrolipoyllysine (R02569, EC 2.3.1.12). Catalysed by pyruvate dehydrogenase E2 component (dihydrolipoyllysine-residue acetyltransferase): MMIN_32980.
- Alternative to steps 1-3: Pyruvate <=> Acetyl-CoA. Pyruvate + CoA + NAD+ <=> Acetyl-CoA + CO2 + NADH + H+ (R00209, EC 1.2.1.104). Catalysed by pyruvate dehydrogenase E1 component: aceE; dihydrolipoyl dehydrogenase: lpdA; pyruvate dehydrogenase E2 component (dihydrolipoyllysine-residue acetyltransferase): MMIN_32980. Alternatively: 2 Reduced ferredoxin + Acetyl-CoA + CO2 + 2 H+ <=> 2 Oxidized ferredoxin + Pyruvate + CoA (R01196, EC 1.2.7.11). Catalysed by 2-oxoglutarate/2-oxoacid ferredoxin oxidoreductase subunit alpha: MMIN_30530; 2-oxoglutarate/2-oxoacid ferredoxin oxidoreductase subunit beta: MMIN_30540.
Step 4: Enzyme N6-(dihydrolipoyl)lysine <=> Enzyme N6-(lipoyl)lysine. Reaction R07618 (lpdA), as in step 6 of module M00009.

## Phosphatidylethanolamine (PE) biosynthesis, PA => PS => PE (module M00093, complete in this genome)
Step 1: Phosphatidate <=> CDP-diacylglycerol. CTP + Phosphatidate <=> Diphosphate + CDP-diacylglycerol (R01799, EC 2.7.7.41). Catalysed by phosphatidate cytidylyltransferase: cdsA (MMIN_02990).
Step 2: CDP-diacylglycerol <=> Phosphatidylserine. CDP-diacylglycerol + L-Serine <=> CMP + Phosphatidylserine (R01800, EC 2.7.8.8). Catalysed by CDP-diacylglycerol---serine O-phosphatidyltransferase: pssA (MMIN_21370).
Step 3: Phosphatidylserine <=> Phosphatidylethanolamine. Phosphatidylserine <=> Phosphatidylethanolamine + CO2 (R02055, EC 4.1.1.65). Catalysed by phosphatidylserine decarboxylase: psd (MMIN_21380).

## Arginine biosynthesis, ornithine => arginine (module M00844, complete in this genome)
Step 1: Carbamoyl phosphate + L-Ornithine <=> L-Citrulline. Carbamoyl phosphate + L-Ornithine <=> Orthophosphate + L-Citrulline (R01398, EC 2.1.3.3). Catalysed by ornithine carbamoyltransferase: argF (MMIN_34590).
Step 2: L-Citrulline + L-Aspartate <=> N-(L-Arginino)succinate. ATP + L-Citrulline + L-Aspartate <=> AMP + Diphosphate + N-(L-Arginino)succinate (R01954, EC 6.3.4.5). Catalysed by argininosuccinate synthase: argG (MMIN_34610).
Step 3: N-(L-Arginino)succinate <=> L-Arginine + Fumarate. N-(L-Arginino)succinate <=> Fumarate + L-Arginine (R01086, EC 4.3.2.1). Catalysed by argininosuccinate lyase: argH (MMIN_34620).

## GDP-Man biosynthesis, Fru-6P => GDP-Man (module M01000, complete in this genome)
Step 1: D-Fructose 6-phosphate <=> D-Mannose 6-phosphate. D-Mannose 6-phosphate <=> D-Fructose 6-phosphate (R00772, EC 5.3.1.8). Catalysed by mannose-6-phosphate isomerase: manA (MMIN_07350).
Step 2: D-Mannose 6-phosphate <=> D-Mannose 1-phosphate (R01818, EC 5.4.2.8). Catalysed by phosphomannomutase: manB_1 (MMIN_07370), pmmB (MMIN_08140).
Step 3: D-Mannose 1-phosphate <=> GDP-mannose. GTP + D-Mannose 1-phosphate <=> Diphosphate + GDP-mannose (R00885, EC 2.7.7.13). Catalysed by mannose-1-phosphate guanylyltransferase: manB_2 (MMIN_07450).

## Cysteine biosynthesis, serine => cysteine (module M00021, complete in this genome)
Step 1: L-Serine <=> O-Acetyl-L-serine. L-Serine + Acetyl-CoA <=> O-Acetyl-L-serine + CoA (R00586, EC 2.3.1.30). Catalysed by serine O-acetyltransferase: MMIN_13380.
Step 2: O-Acetyl-L-serine + Hydrogen sulfide <=> L-Cysteine. O-Acetyl-L-serine + Hydrogen sulfide <=> L-Cysteine + Acetate (R00897, EC 2.5.1.47). Catalysed by cysteine synthase: MMIN_13370, MMIN_13790.

## Phosphate acetyltransferase-acetate kinase pathway, acetyl-CoA => acetate (module M00579, complete in this genome)
Step 1: Acetyl-CoA <=> Acetyl phosphate. Acetyl-CoA + Orthophosphate <=> CoA + Acetyl phosphate (R00230, EC 2.3.1.8). Catalysed by phosphate acetyltransferase: pta (MMIN_07620).
Step 2: Acetyl phosphate <=> Acetate. ATP + Acetate <=> ADP + Acetyl phosphate (R00315, EC 2.7.2.1). Catalysed by acetate kinase: ackA (MMIN_07610).

## Tetrahydrofolate biosynthesis, GTP => THF (module M00126, partly present)
Step 1: GTP <=> Formamidopyrimidine nucleoside triphosphate. GTP + H2O <=> Formamidopyrimidine nucleoside triphosphate (R00428, EC 3.5.4.16). Catalysed by GTP cyclohydrolase IA: folE (MMIN_12920).
Step 2: Formamidopyrimidine nucleoside triphosphate <=> 2,5-Diaminopyrimidine nucleoside triphosphate. Formamidopyrimidine nucleoside triphosphate + H2O <=> 2,5-Diaminopyrimidine nucleoside triphosphate + Formate (R05046, EC 3.5.4.16). Catalysed by GTP cyclohydrolase IA: folE.
Step 3: 2,5-Diaminopyrimidine nucleoside triphosphate <=> 2,5-Diamino-6-(5'-triphosphoryl-3',4'-trihydroxy-2'-oxopentyl)-amino-4-oxopyrimidine (R05048, EC 3.5.4.16). Catalysed by GTP cyclohydrolase IA: folE.
Step 4: 2,5-Diamino-6-(5'-triphosphoryl-3',4'-trihydroxy-2'-oxopentyl)-amino-4-oxopyrimidine <=> 7,8-Dihydroneopterin 3'-triphosphate. 7,8-Dihydroneopterin 3'-triphosphate + H2O <=> 2,5-Diamino-6-(5'-triphosphoryl-3',4'-trihydroxy-2'-oxopentyl)-amino-4-oxopyrimidine (R04639, EC 3.5.4.16). Catalysed by GTP cyclohydrolase IA: folE.
Step 5: 7,8-Dihydroneopterin 3'-triphosphate <=> Dihydroneopterin phosphate. Reaction R04638. No gene is listed for this step.
Step 6: Dihydroneopterin phosphate <=> 7,8-Dihydroneopterin. Reaction R04621. No gene is listed for this step.
Step 7: 7,8-Dihydroneopterin <=> 6-(Hydroxymethyl)-7,8-dihydropterin. 7,8-Dihydroneopterin <=> Glycolaldehyde + 6-(Hydroxymethyl)-7,8-dihydropterin (R03504, EC 4.1.2.25). Catalysed by 7,8-dihydroneopterin aldolase/epimerase/oxygenase: folB (MMIN_12900).
Step 8: 6-(Hydroxymethyl)-7,8-dihydropterin <=> 6-Hydroxymethyl-7,8-dihydropterin diphosphate. ATP + 6-(Hydroxymethyl)-7,8-dihydropterin <=> AMP + 6-Hydroxymethyl-7,8-dihydropterin diphosphate (R03503, EC 2.7.6.3). Catalysed by 2-amino-4-hydroxy-6-hydroxymethyldihydropteridine diphosphokinase: folK (MMIN_12890).
Step 9: From the product of step 7: 6-(Hydroxymethyl)-7,8-dihydropterin <=> Dihydropteroate. 6-(Hydroxymethyl)-7,8-dihydropterin + 4-Aminobenzoate <=> Dihydropteroate + H2O (R03066, EC 2.5.1.15). Catalysed by dihydropteroate synthase: folP (MMIN_12910), folP2 (MMIN_28120).
Step 10: From the product of step 8: 6-Hydroxymethyl-7,8-dihydropterin diphosphate <=> Dihydropteroate. 6-Hydroxymethyl-7,8-dihydropterin diphosphate + 4-Aminobenzoate <=> Diphosphate + Dihydropteroate (R03067, EC 2.5.1.15). Catalysed by dihydropteroate synthase: folP, folP2.
Step 11: Dihydropteroate <=> Dihydrofolate. ATP + Dihydropteroate + L-Glutamate <=> ADP + Orthophosphate + Dihydrofolate (R02237, EC 6.3.2.12, 6.3.2.17). Catalysed by dihydrofolate synthase / folylpolyglutamate synthase: folC (MMIN_30610).
Step 12: Dihydrofolate <=> Tetrahydrofolate. Tetrahydrofolate + NAD+ <=> Dihydrofolate + NADH + H+ (R00936, EC 1.5.1.3). Catalysed by dihydrofolate reductase: folA (MMIN_02110). Alternatively: Tetrahydrofolate + NADP+ <=> Dihydrofolate + NADPH + H+ (R00939, EC 1.5.1.3). Catalysed by dihydrofolate reductase: folA.

## Reductive citrate cycle (Arnon-Buchanan cycle) (module M00173, partly present)
Step 1: Acetyl-CoA <=> Pyruvate. Reaction R01196 (MMIN_30530, MMIN_30540), as in the alternative to steps 1-3 of module M00307.
Step 2: Pyruvate <=> Phosphoenolpyruvate. Reaction R00199 or R00206. No gene is listed for this step.
Step 3: Phosphoenolpyruvate <=> Oxaloacetate. Orthophosphate + Oxaloacetate <=> H2O + Phosphoenolpyruvate + CO2 (R00345, EC 4.1.1.31). Catalysed by phosphoenolpyruvate carboxylase: ppc (MMIN_11480).
- Alternative to steps 2-3: Pyruvate <=> Oxaloacetate. ATP + Pyruvate + HCO3- <=> ADP + Orthophosphate + Oxaloacetate (R00344, EC 6.4.1.1). Catalysed by pyruvate carboxylase: pyc (MMIN_03700).
Step 4: Oxaloacetate <=> (S)-Malate. Reaction R00342 (mdh), as in step 10 of module M00009.
Step 5: (S)-Malate <=> Fumarate. Reaction R01082 (fumC), as in step 9 of module M00009.
Step 6: Fumarate <=> Succinate. Reaction R02164 (sdhA, MMIN_19670, sdhB, MMIN_19660, sdhC, MMIN_08250), as in step 8 of module M00009.
Step 7: Succinate <=> Succinyl-CoA. Reaction R00405 (sucD, sucC), as in step 7 of module M00009.
Step 8: Succinyl-CoA <=> 2-Oxoglutarate. Reaction R01197 (MMIN_30530, MMIN_30540), as in the alternative to steps 4-5 of module M00009.
Step 9: 2-Oxoglutarate <=> Isocitrate. Reaction R00267 (icd2), as in step 3 of module M00009.
Step 10: Isocitrate <=> cis-Aconitate. Reaction R01900 (MMIN_36930, acnA), as in step 2 of module M00009.
Step 11: cis-Aconitate <=> Citrate. Reaction R01325 (MMIN_36930, acnA), as in step 2 of module M00009.
Step 12: Citrate <=> (3S)-Citryl-CoA. Reaction R01322. No gene is listed for this step.
Step 13: (3S)-Citryl-CoA <=> Oxaloacetate + Acetyl-CoA. Reaction R00354. No gene is listed for this step.

## Cobalamin biosynthesis, aerobic, uroporphyrinogen III => precorrin 2 => cobyrinate a,c-diamide (module M00925, partly present)
Step 1: Uroporphyrinogen III <=> Precorrin 2. Reaction R03194 (cysG, hemD), as in step 6 of module M00846.
Step 2: Precorrin 2 <=> Precorrin 3A. S-Adenosyl-L-methionine + Precorrin 2 <=> S-Adenosyl-L-homocysteine + Precorrin 3A + H+ (R03948, EC 2.1.1.130). Catalysed by precorrin-2 C20-methyltransferase / precorrin-3B C17-methyltransferase: cobI (MMIN_08480).
Step 3: Precorrin 3A <=> Precorrin 3B. Precorrin 3A + Oxygen + NADH + H+ <=> Precorrin 3B + NAD+ + H2O (R05217, EC 1.14.13.83). Catalysed by precorrin-3B synthase: MMIN_08460.
Step 4: Precorrin 3B <=> Precorrin 4. S-Adenosyl-L-methionine + Precorrin 3B <=> S-Adenosyl-L-homocysteine + Precorrin 4 (R05180, EC 2.1.1.131). Catalysed by precorrin-2 C20-methyltransferase / precorrin-3B C17-methyltransferase: cobI.
Step 5: Precorrin 4 <=> Precorrin 5. S-Adenosyl-L-methionine + Precorrin 4 <=> S-Adenosyl-L-homocysteine + Precorrin 5 (R05181, EC 2.1.1.133). Catalysed by precorrin-4/cobalt-precorrin-4 C11-methyltransferase: cobM (MMIN_08490).
Step 6: Precorrin 5 <=> Precorrin 6X. Precorrin 6X + Acetate + S-Adenosyl-L-homocysteine <=> Precorrin 5 + S-Adenosyl-L-methionine + H2O (R05219, EC 2.1.1.152). Catalysed by precorrin-6A synthase: cobF (MMIN_08620).
Step 7: Precorrin 6X <=> Precorrin 6Y. Precorrin 6Y + NADP+ <=> Precorrin 6X + NADPH + H+ (R05150, EC 1.3.1.54). Catalysed by precorrin-6A/cobalt-precorrin-6A reductase: MMIN_08600.
Step 8: Precorrin 6Y <=> Precorrin 8X. 2 S-Adenosyl-L-methionine + Precorrin 6Y <=> 2 S-Adenosyl-L-homocysteine + Precorrin 8X + CO2 (R05149, EC 2.1.1.132). Catalysed by precorrin-6B C5,15-methyltransferase / cobalt-precorrin-6B C5,C15-methyltransferase: cobL (MMIN_08500).
Step 9: Precorrin 8X <=> Hydrogenobyrinate (R05177, EC 5.4.99.61). Catalysed by precorrin-8X/cobalt-precorrin-8 methylmutase: cobH (MMIN_08470).
Step 10: Hydrogenobyrinate <=> Hydrogenobyrinate a,c diamide. Hydrogenobyrinate + 2 L-Glutamine + 2 ATP + 2 H2O <=> Hydrogenobyrinate a,c diamide + 2 Orthophosphate + 2 L-Glutamate + 2 ADP (R05224, EC 6.3.5.9). Catalysed by cobyrinic acid a,c-diamide synthase: MMIN_08540.
Step 11: Hydrogenobyrinate a,c diamide <=> Cob(II)yrinate a,c diamide. Hydrogenobyrinate a,c diamide + Cobalt ion + ATP + H2O <=> Cob(II)yrinate a,c diamide + Orthophosphate + ADP + H+ (R05227, EC 6.6.1.2). Catalysed by cobaltochelatase CobN: cobN (MMIN_08630).

## Heme biosynthesis, plants and bacteria, glutamate => heme (module M00121, partly present)
Step 1: L-Glutamate <=> L-Glutamyl-tRNA(Glu). tRNA(Glu) + L-Glutamate + ATP <=> L-Glutamyl-tRNA(Glu) + Diphosphate + AMP (R05578, EC 6.1.1.17). Catalysed by glutamyl-tRNA synthetase: gltX (MMIN_03940).
Step 2: L-Glutamyl-tRNA(Glu) <=> (S)-4-Amino-5-oxopentanoate. Reaction R04109 (hemA), as in step 1 of module M00926.
Step 3: (S)-4-Amino-5-oxopentanoate <=> 5-Aminolevulinate. Reaction R02272 (hemL), as in step 2 of module M00926.
Step 4: 5-Aminolevulinate <=> Porphobilinogen. Reaction R00036 (hemB), as in step 3 of module M00926.
Step 5: Porphobilinogen <=> Hydroxymethylbilane. Reaction R00084 (hemC), as in step 4 of module M00926.
Step 6: Hydroxymethylbilane <=> Uroporphyrinogen III. Reaction R03165 (MMIN_19730, hemD), as in step 5 of module M00926.
Step 7: Uroporphyrinogen III <=> Coproporphyrinogen III. Reaction R03197 (hemE), as in step 6 of module M00926.
Step 8: Coproporphyrinogen III <=> Protoporphyrinogen IX. Reaction R03220 or R06895. No gene is listed for this step.
Step 9: Protoporphyrinogen IX <=> Protoporphyrin. Protoporphyrinogen IX + 3 Oxygen <=> Protoporphyrin + 3 Hydrogen peroxide (R03222, EC 1.3.3.4). Catalysed by protoporphyrinogen/coproporphyrinogen III oxidase: hemY.
Step 10: Protoporphyrin <=> Heme. Protoporphyrin + Fe2+ <=> Heme + 2 H+ (R00310, EC 4.98.1.1). Catalysed by protoporphyrin/coproporphyrin ferrochelatase: hemH.

## Riboflavin biosynthesis, plants and bacteria, GTP => riboflavin/FMN/FAD (module M00125, partly present)
Step 1: GTP <=> 2,5-Diamino-6-(5-phospho-D-ribosylamino)pyrimidin-4(3H)-one. GTP + 4 H2O <=> Formate + 2,5-Diamino-6-(5-phospho-D-ribosylamino)pyrimidin-4(3H)-one + 2 Orthophosphate (R00425, EC 3.5.4.25). Catalysed by 3,4-dihydroxy 2-butanone 4-phosphate synthase / GTP cyclohydrolase II: ribBA (MMIN_38860).
Step 2: 2,5-Diamino-6-(5-phospho-D-ribosylamino)pyrimidin-4(3H)-one <=> 5-Amino-6-(5'-phosphoribosylamino)uracil. 2,5-Diamino-6-(5-phospho-D-ribosylamino)pyrimidin-4(3H)-one + H2O <=> 5-Amino-6-(5'-phosphoribosylamino)uracil + Ammonia (R03459, EC 3.5.4.26). Catalysed by diaminohydroxyphosphoribosylaminopyrimidine deaminase / 5-amino-6-(5-phosphoribosylamino)uracil reductase: ribD_2 (MMIN_38900).
Step 3: 5-Amino-6-(5'-phosphoribosylamino)uracil <=> 5-Amino-6-(5'-phospho-D-ribitylamino)uracil. 5-Amino-6-(5'-phospho-D-ribitylamino)uracil + NADP+ <=> 5-Amino-6-(5'-phosphoribosylamino)uracil + NADPH + H+ (R03458, EC 1.1.1.193). Catalysed by diaminohydroxyphosphoribosylaminopyrimidine deaminase / 5-amino-6-(5-phosphoribosylamino)uracil reductase: ribD_2.
Step 4: 5-Amino-6-(5'-phospho-D-ribitylamino)uracil <=> 5-Amino-6-(1-D-ribitylamino)uracil. Reaction R07280. No gene is listed for this step.
Step 5: New starting compound: D-Ribulose 5-phosphate <=> L-3,4-Dihydroxybutan-2-one 4-phosphate. D-Ribulose 5-phosphate <=> L-3,4-Dihydroxybutan-2-one 4-phosphate + Formate (R07281, EC 4.1.99.12). Catalysed by 3,4-dihydroxy 2-butanone 4-phosphate synthase / GTP cyclohydrolase II: ribBA.
Step 6: 5-Amino-6-(1-D-ribitylamino)uracil + L-3,4-Dihydroxybutan-2-one 4-phosphate <=> 6,7-Dimethyl-8-(D-ribityl)lumazine. 5-Amino-6-(1-D-ribitylamino)uracil + L-3,4-Dihydroxybutan-2-one 4-phosphate <=> 6,7-Dimethyl-8-(D-ribityl)lumazine + 2 H2O + Orthophosphate (R04457, EC 2.5.1.78). Catalysed by 6,7-dimethyl-8-ribityllumazine synthase: ribH (MMIN_38850).
Step 7: 6,7-Dimethyl-8-(D-ribityl)lumazine <=> Riboflavin. 2 6,7-Dimethyl-8-(D-ribityl)lumazine <=> Riboflavin + 5-Amino-6-(1-D-ribitylamino)uracil (R00066, EC 2.5.1.9). Catalysed by riboflavin synthase: ribE (MMIN_38870).
Step 8: Riboflavin <=> FMN. ATP + Riboflavin <=> ADP + FMN (R00549, EC 2.7.1.26). Catalysed by riboflavin kinase / FMN adenylyltransferase: ribF (MMIN_02440).
Step 9: FMN <=> FAD. ATP + FMN <=> Diphosphate + FAD (R00161, EC 2.7.7.2). Catalysed by riboflavin kinase / FMN adenylyltransferase: ribF.

## Leucine degradation, leucine => acetoacetate + acetyl-CoA (module M00036, partly present)
Step 1: L-Leucine <=> 4-Methyl-2-oxopentanoate. L-Leucine + 2-Oxoglutarate <=> 4-Methyl-2-oxopentanoate + L-Glutamate (R01090, EC 2.6.1.42). Catalysed by branched-chain amino acid aminotransferase: ilvE.
Step 2: 4-Methyl-2-oxopentanoate + Enzyme N6-(lipoyl)lysine => [Dihydrolipoyllysine-residue (2-methylpropanoyl)transferase] S-(3-methylbutanoyl)dihydrolipoyllysine. 4-Methyl-2-oxopentanoate + Thiamin diphosphate <=> 3-Methyl-1-hydroxybutyl-ThPP + CO2 (R07601, EC 1.2.4.4). Catalysed by 2-oxoisovalerate dehydrogenase E1 component subunit alpha: bkdA (MMIN_30090); 2-oxoisovalerate dehydrogenase E1 component subunit beta: pdhB (MMIN_30100). Then: 3-Methyl-1-hydroxybutyl-ThPP + Enzyme N6-(lipoyl)lysine <=> [Dihydrolipoyllysine-residue (2-methylpropanoyl)transferase] S-(3-methylbutanoyl)dihydrolipoyllysine + Thiamin diphosphate (R07602, EC 1.2.4.4). Catalysed by 2-oxoisovalerate dehydrogenase E1 component subunit alpha: bkdA; 2-oxoisovalerate dehydrogenase E1 component subunit beta: pdhB.
Step 3: [Dihydrolipoyllysine-residue (2-methylpropanoyl)transferase] S-(3-methylbutanoyl)dihydrolipoyllysine <=> 3-Methylbutanoyl-CoA + Enzyme N6-(dihydrolipoyl)lysine. 3-Methylbutanoyl-CoA + Enzyme N6-(dihydrolipoyl)lysine <=> CoA + [Dihydrolipoyllysine-residue (2-methylpropanoyl)transferase] S-(3-methylbutanoyl)dihydrolipoyllysine (R04097, EC 2.3.1.168). Catalysed by 2-oxoisovalerate dehydrogenase E2 component (dihydrolipoyl transacylase): bkdC (MMIN_30110).
Step 4: Enzyme N6-(dihydrolipoyl)lysine <=> Enzyme N6-(lipoyl)lysine. Reaction R07618 (lpdA), as in step 6 of module M00009.
Step 5: From the product of step 3: 3-Methylbutanoyl-CoA <=> 3-Methylcrotonyl-CoA. 3-Methylbutanoyl-CoA + FAD <=> 3-Methylcrotonyl-CoA + FADH2 (R04095, EC 1.3.8.7). Catalysed by acyl-CoA dehydrogenase: acd_1, MMIN_05540, MMIN_05600, MMIN_06850, MMIN_19850, MMIN_24950, MMIN_25620.
Step 6: 3-Methylcrotonyl-CoA <=> 3-Methylglutaconyl-CoA. ATP + 3-Methylcrotonyl-CoA + HCO3- <=> ADP + Orthophosphate + 3-Methylglutaconyl-CoA (R04138, EC 6.4.1.4). Catalysed by 3-methylcrotonyl-CoA carboxylase alpha subunit: accA1 (MMIN_29980); 3-methylcrotonyl-CoA carboxylase beta subunit: accD1 (MMIN_29970).
Step 7: 3-Methylglutaconyl-CoA <=> (S)-3-Hydroxy-3-methylglutaryl-CoA. Reaction R02085. No gene is listed for this step.
Step 8: (S)-3-Hydroxy-3-methylglutaryl-CoA <=> Acetoacetate. (S)-3-Hydroxy-3-methylglutaryl-CoA <=> Acetyl-CoA + Acetoacetate (R01360, EC 4.1.3.4). Catalysed by hydroxymethylglutaryl-CoA lyase: MMIN_05580.

## Menaquinone biosynthesis, chorismate (+ polyprenyl-PP) => menaquinol (module M00116, partly present)
Step 1: Chorismate <=> Isochorismate (R01717, EC 5.4.4.2). Catalysed by isochorismate synthase: entC (MMIN_06300).
Step 2: Isochorismate <=> 2-Succinyl-5-enolpyruvyl-6-hydroxy-3-cyclohexene-1-carboxylate. Isochorismate + 2-Oxoglutarate <=> 2-Succinyl-5-enolpyruvyl-6-hydroxy-3-cyclohexene-1-carboxylate + CO2 (R08165, EC 2.2.1.9). Catalysed by 2-succinyl-5-enolpyruvyl-6-hydroxy-3-cyclohexene-1-carboxylate synthase: menD (MMIN_22590).
Step 3: 2-Succinyl-5-enolpyruvyl-6-hydroxy-3-cyclohexene-1-carboxylate <=> (1R,6R)-6-Hydroxy-2-succinylcyclohexa-2,4-diene-1-carboxylate. Reaction R08166. No gene is listed for this step.
Step 4: (1R,6R)-6-Hydroxy-2-succinylcyclohexa-2,4-diene-1-carboxylate <=> 2-Succinylbenzoate. 2-Succinylbenzoate + H2O <=> (1R,6R)-6-Hydroxy-2-succinylcyclohexa-2,4-diene-1-carboxylate (R04031, EC 4.2.1.113). Catalysed by o-succinylbenzoate synthase: menC (MMIN_22560).
Step 5: 2-Succinylbenzoate <=> 2-Succinylbenzoyl-CoA. ATP + 2-Succinylbenzoate + CoA <=> AMP + Diphosphate + 2-Succinylbenzoyl-CoA (R04030, EC 6.2.1.26). Catalysed by o-succinylbenzoate---CoA ligase: menE (MMIN_22470).
Step 6: 2-Succinylbenzoyl-CoA <=> 1,4-Dihydroxy-2-naphthoyl-CoA. 2-Succinylbenzoyl-CoA <=> 1,4-Dihydroxy-2-naphthoyl-CoA + H2O (R07263, EC 4.1.3.36). Catalysed by naphthoate synthase: menB (MMIN_22550).
Step 7: 1,4-Dihydroxy-2-naphthoyl-CoA <=> 1,4-Dihydroxy-2-naphthoate. 1,4-Dihydroxy-2-naphthoyl-CoA + H2O <=> 1,4-Dihydroxy-2-naphthoate + CoA (R07262, EC 3.1.2.28). Catalysed by 1,4-dihydroxy-2-naphthoyl-CoA hydrolase: MMIN_35850.
Step 8: 1,4-Dihydroxy-2-naphthoate + all-trans-Polyprenyl diphosphate <=> Demethylmenaquinol. all-trans-Polyprenyl diphosphate + 1,4-Dihydroxy-2-naphthoate <=> Demethylmenaquinol + Diphosphate + CO2 (R10757, EC 2.5.1.74). Catalysed by 1,4-dihydroxy-2-naphthoate polyprenyltransferase: menA (MMIN_22430).
Step 9: Demethylmenaquinol <=> Menaquinol. Demethylmenaquinol + S-Adenosyl-L-methionine <=> Menaquinol + S-Adenosyl-L-homocysteine (R09736, EC 2.1.1.163). Catalysed by demethylmenaquinone methyltransferase / 2-methoxy-6-polyprenyl-1,4-benzoquinol methylase: menG (MMIN_22620).

## C5 isoprenoid biosynthesis, non-mevalonate pathway (module M00096, partly present)
Step 1: D-Glyceraldehyde 3-phosphate + Pyruvate <=> 1-Deoxy-D-xylulose 5-phosphate. Pyruvate + D-Glyceraldehyde 3-phosphate <=> 1-Deoxy-D-xylulose 5-phosphate + CO2 (R05636, EC 2.2.1.7). Catalysed by 1-deoxy-D-xylulose-5-phosphate synthase: dxs (MMIN_01340).
Step 2: 1-Deoxy-D-xylulose 5-phosphate <=> 2-C-Methyl-D-erythritol 4-phosphate. 2-C-Methyl-D-erythritol 4-phosphate + NADP+ <=> 1-Deoxy-D-xylulose 5-phosphate + NADPH + H+ (R05688, EC 1.1.1.267). Catalysed by 1-deoxy-D-xylulose-5-phosphate reductoisomerase: dxr (MMIN_02940).
Step 3: 2-C-Methyl-D-erythritol 4-phosphate <=> 4-(Cytidine 5'-diphospho)-2-C-methyl-D-erythritol. 2-C-Methyl-D-erythritol 4-phosphate + CTP <=> 4-(Cytidine 5'-diphospho)-2-C-methyl-D-erythritol + Diphosphate (R05633, EC 2.7.7.60). Catalysed by 2-C-methyl-D-erythritol 4-phosphate cytidylyltransferase: MMIN_12700.
Step 4: 4-(Cytidine 5'-diphospho)-2-C-methyl-D-erythritol <=> 2-Phospho-4-(cytidine 5'-diphospho)-2-C-methyl-D-erythritol. 4-(Cytidine 5'-diphospho)-2-C-methyl-D-erythritol + ATP <=> 2-Phospho-4-(cytidine 5'-diphospho)-2-C-methyl-D-erythritol + ADP (R05634, EC 2.7.1.148). Catalysed by 4-diphosphocytidyl-2-C-methyl-D-erythritol kinase: ispE (MMIN_26080).
Step 5: 2-Phospho-4-(cytidine 5'-diphospho)-2-C-methyl-D-erythritol <=> 2-C-Methyl-D-erythritol 2,4-cyclodiphosphate. 2-Phospho-4-(cytidine 5'-diphospho)-2-C-methyl-D-erythritol <=> 2-C-Methyl-D-erythritol 2,4-cyclodiphosphate + CMP (R05637, EC 4.6.1.12). Catalysed by 2-C-methyl-D-erythritol 2,4-cyclodiphosphate synthase: ispF (MMIN_12690).
Step 6: 2-C-Methyl-D-erythritol 2,4-cyclodiphosphate <=> 1-Hydroxy-2-methyl-2-butenyl 4-diphosphate. 2-C-Methyl-D-erythritol 2,4-cyclodiphosphate + 2 Reduced ferredoxin <=> 1-Hydroxy-2-methyl-2-butenyl 4-diphosphate + H2O + 2 Oxidized ferredoxin (R08689, EC 1.17.7.1). Catalysed by (E)-4-hydroxy-3-methylbut-2-enyl-diphosphate synthase: ispG (MMIN_02920). Alternatively: 1-Hydroxy-2-methyl-2-butenyl 4-diphosphate + H2O + Oxidized flavodoxin <=> 2-C-Methyl-D-erythritol 2,4-cyclodiphosphate + Reduced flavodoxin (R10859, EC 1.17.7.3). Catalysed by (E)-4-hydroxy-3-methylbut-2-enyl-diphosphate synthase: ispG.
Step 7: 1-Hydroxy-2-methyl-2-butenyl 4-diphosphate <=> Isopentenyl diphosphate. 1-Hydroxy-2-methyl-2-butenyl 4-diphosphate + 2 Reduced ferredoxin + 2 H+ <=> Isopentenyl diphosphate + 2 Oxidized ferredoxin + H2O (R05884, EC 1.17.7.4). Catalysed by 4-hydroxy-3-methylbut-2-en-1-yl diphosphate reductase: ispH (MMIN_27120).
Step 8: Isopentenyl diphosphate <=> Dimethylallyl diphosphate. Reaction R01123. No gene is listed for this step.

## Shikimate pathway, phosphoenolpyruvate + erythrose-4P => chorismate (module M00022, partly present)
Step 1: Phosphoenolpyruvate + D-Erythrose 4-phosphate <=> 2-Dehydro-3-deoxy-D-arabino-heptonate 7-phosphate. Phosphoenolpyruvate + D-Erythrose 4-phosphate + H2O <=> 2-Dehydro-3-deoxy-D-arabino-heptonate 7-phosphate + Orthophosphate (R01826, EC 2.5.1.54). Catalysed by 3-deoxy-7-phosphoheptulonate synthase: MMIN_33370.
Step 2: 2-Dehydro-3-deoxy-D-arabino-heptonate 7-phosphate <=> 3-Dehydroquinate. 2-Dehydro-3-deoxy-D-arabino-heptonate 7-phosphate <=> 3-Dehydroquinate + Orthophosphate (R03083, EC 4.2.3.4). Catalysed by 3-dehydroquinate synthase: aroB (MMIN_00320).
Step 3: 3-Dehydroquinate <=> 3-Dehydroshikimate. 3-Dehydroquinate <=> 3-Dehydroshikimate + H2O (R03084, EC 4.2.1.10). Catalysed by 3-dehydroquinate dehydratase II: aroQ (MMIN_00310).
Step 4: 3-Dehydroshikimate <=> Shikimate. Reaction R02413. No gene is listed for this step.
Step 5: Shikimate <=> Shikimate 3-phosphate. ATP + Shikimate <=> ADP + Shikimate 3-phosphate (R02412, EC 2.7.1.71). Catalysed by shikimate kinase: MMIN_00330.
Step 6: Shikimate 3-phosphate <=> 5-O-(1-Carboxyvinyl)-3-phosphoshikimate. Phosphoenolpyruvate + Shikimate 3-phosphate <=> Orthophosphate + 5-O-(1-Carboxyvinyl)-3-phosphoshikimate (R03460, EC 2.5.1.19). Catalysed by 3-phosphoshikimate 1-carboxyvinyltransferase: aroA (MMIN_06560).
Step 7: 5-O-(1-Carboxyvinyl)-3-phosphoshikimate <=> Chorismate. 5-O-(1-Carboxyvinyl)-3-phosphoshikimate <=> Chorismate + Orthophosphate (R01714, EC 4.2.3.5). Catalysed by chorismate synthase: aroC (MMIN_00340).

## De novo pyrimidine biosynthesis, glutamine (+ PRPP) => UMP (module M00051, partly present)
Step 1: L-Glutamine <=> Carbamoyl phosphate. 2 ATP + L-Glutamine + HCO3- + H2O <=> 2 ADP + Orthophosphate + L-Glutamate + Carbamoyl phosphate (R00575, EC 6.3.5.5). Catalysed by carbamoyl-phosphate synthase large subunit: carB (MMIN_00150), MMIN_00160, MMIN_39190, MMIN_39200, MMIN_39220; carbamoyl-phosphate synthase small subunit: carA_1 (MMIN_00170), carA_2 (MMIN_39230).
Step 2: Carbamoyl phosphate <=> N-Carbamoyl-L-aspartate. Carbamoyl phosphate + L-Aspartate <=> Orthophosphate + N-Carbamoyl-L-aspartate (R01397, EC 2.1.3.2). Catalysed by aspartate carbamoyltransferase catalytic subunit: pyrB (MMIN_00200).
Step 3: N-Carbamoyl-L-aspartate <=> (S)-Dihydroorotate. (S)-Dihydroorotate + H2O <=> N-Carbamoyl-L-aspartate (R01993, EC 3.5.2.3). Catalysed by dihydroorotase: pyrC (MMIN_00190).
Step 4: (S)-Dihydroorotate <=> Orotate. (S)-Dihydroorotate + Quinone <=> Orotate + Hydroquinone (R01868, EC 1.3.5.2). Catalysed by dihydroorotate dehydrogenase: pyrD (MMIN_33880).
Step 5: Orotate + 5-Phospho-alpha-D-ribose 1-diphosphate <=> Orotidine 5'-phosphate. Orotidine 5'-phosphate + Diphosphate <=> Orotate + 5-Phospho-alpha-D-ribose 1-diphosphate (R01870, EC 2.4.2.10). Catalysed by orotate phosphoribosyltransferase: pyrE (MMIN_20680).
Step 6: Orotidine 5'-phosphate <=> UMP. Orotidine 5'-phosphate <=> UMP + CO2 (R00965, EC 4.1.1.23). Catalysed by orotidine-5'-phosphate decarboxylase: pyrF (MMIN_00140), MMIN_39170.
